A KEGG organism pathway
Organism: Streptomyces sp. Sge12 (Prokaryotes > Bacteria > Actinomycetota > Streptomyces)
The steps and any description are KEGG's general ones. This genome's genes are matched to them by orthology.
Only part of this genome's gene assignments is listed here.

[Reactions]
  D-Glucose => D-Glucose 6-phosphate. ATP + D-Glucose <=> ADP + D-Glucose 6-phosphate (R00299, EC 2.7.1.2). Catalysed by glucokinase: B6R96_25385.
  Cellulose => Cellodextrin. Cellulose + H2O <=> Cellulose + Cellodextrin (R11307, EC 3.2.1.4). Catalysed by endoglucanase: B6R96_32350.
  Cellodextrin <=> Cellobiose (R11308, EC 3.2.1.4). Catalysed by endoglucanase: B6R96_32350.
  Maltose => D-Glucose. Maltose + H2O <=> 2 D-Glucose (R00028, EC 3.2.1.20). Catalysed by alpha-glucosidase: B6R96_29480, B6R96_35670.
  Sucrose => D-Glucose + D-Fructose. Sucrose + H2O <=> D-Fructose + D-Glucose (R00801, EC 3.2.1.20). Catalysed by alpha-glucosidase: B6R96_29480, B6R96_35670.
  D-Fructose => D-Fructose 6-phosphate. ATP + D-Fructose <=> ADP + D-Fructose 6-phosphate (R00760, EC 2.7.1.4). Catalysed by fructokinase: B6R96_26485.

The pathway described above: Starch and sucrose metabolism - Streptomyces sp. Sge12
KEGG pathway stsg00500
Class: Metabolism > Carbohydrate metabolism
